Starch and sucrose metabolism in Colibacter massiliensis (metagenomic species pangenome msp_1040c)
Subsystem of Gut microbiome atlas model msp_1040c, a genome-scale metabolic model of Colibacter massiliensis (metagenomic species pangenome msp_1040c). It holds 14 reactions.
The model file names no subsystems; reactions are grouped by the subsystem or pathway that their identifiers have in BiGG, VMH, KEGG or MetaCyc, so a group may be only a fragment of its pathway.

- H2O + CELB → 2 beta-D-Glucose in the cytosol. beta-D-Glucoside glucohydrolase (EC 3.2.1.21), no gene assigned.
- H2O + CELB → 2 D-Glucose in the cytosol. 1,4-beta-D-Glucan glucohydrolase (EC 3.2.1.74, 3.2.1.21), no gene assigned.
- Maltose + Amylotriose ⇌ D-Glucose + Maltotetraose in the cytosol. Amylomaltase (maltotriose) (EC 2.4.1.25), no gene assigned.
- Maltose + Maltotetraose ⇌ D-Glucose + Maltopentaose in the cytosol. Amylomaltase (maltotetraose) (EC 2.4.1.25), no gene assigned.
- Maltose + Maltopentaose ⇌ D-Glucose + Maltohexaose in the cytosol. Amylomaltase (maltopentaose) (EC 2.4.1.25), no gene assigned.
- beta-D-Glucose 1-phosphate ⇌ beta-D-Glucose 6-phosphate in the cytosol. beta-D-Glucose 1-phosphate 1,6-phosphomutase (EC 5.4.2.6), no gene assigned.
- H+ + Sucrose + Protein N-pros-phosphohistidine → 6-Phosphosucrose + Protein histidine in the cytosol. Protein-N(pai)-phosphohistidine:sugar N(pai)-phosphotransferase (EC 2.7.1.69), no gene assigned.
- H2O + Starch → D-Glucose + Amylose in the cytosol. Dextrin 6-alpha-D-glucanohydrolase (EC 3.2.1.33), no gene assigned.
- Phosphate + H+ + Starch ⇌ Glucose-1-phosphate + Amylose in the cytosol. 1,4-alpha-D-Glucan:orthophosphate alpha-D-glucosyltransferase (EC 2.4.1.1), no gene assigned.
- ATP + Glucose-1-phosphate ⇌ PPi + ADPglucose in the cytosol. ATP:alpha-D-glucose-1-phosphate adenyltransferase (EC 2.7.7.27), no gene assigned.
- CTP + Glucose-1-phosphate ⇌ PPi + CDP-glucose in the cytosol. CTP:D-glucose-1-phosphate cytidylyltransferase (EC 2.7.7.33), no gene assigned.
- H2O + D-Glucoside → D-Glucose + ROH in the cytosol. D-Glucoside glucohydrolase (EC 3.2.1.21), no gene assigned.
- H+ + Maltose + Protein N-pros-phosphohistidine → maltose-6-phosphate + Protein histidine in the cytosol. Protein-N(pai)-phosphohistidine:sugar N(pai)-phosphotransferase (EC 2.7.1.69), no gene assigned.
- H+ + TRHL + Protein N-pros-phosphohistidine → Trehalose 6-phosphate + Protein histidine in the cytosol. rxn11965 (EC 2.7.1.69), no gene assigned.